Plant polysaccharide degradation in uncultured Ruminococcus sp ERR1022393
Subsystem of AGORA2 uncultured Ruminococcus sp ERR1022393, a genome-scale metabolic model of uncultured Ruminococcus sp ERR1022393, version 2.01. It holds 4 reactions and 6 genes.

- H2O + Melibiose → D-Galactose + D-glucose in the cytosol. a-galactosidase (melibiose) (EC 3.2.1.22), encoded by uncultured_Ruminococcus_sp_ERR1022393.RAST.CDS.3706 or uncultured_Ruminococcus_sp_ERR1022393.RAST.CDS.4861 or uncultured_Ruminococcus_sp_ERR1022393.RAST.CDS.4388 or uncultured_Ruminococcus_sp_ERR1022393.RAST.CDS.2681 or uncultured_Ruminococcus_sp_ERR1022393.RAST.CDS.5637.
- H2O + Stachyose ⇌ D-Galactose + Raffinose in the cytosol. a-galactosidase (stachyose) (EC 3.2.1.22), encoded by uncultured_Ruminococcus_sp_ERR1022393.RAST.CDS.4861 or uncultured_Ruminococcus_sp_ERR1022393.RAST.CDS.3706 or uncultured_Ruminococcus_sp_ERR1022393.RAST.CDS.5637 or uncultured_Ruminococcus_sp_ERR1022393.RAST.CDS.2681 or uncultured_Ruminococcus_sp_ERR1022393.RAST.CDS.4388.
- H2O + Raffinose → D-Galactose + Sucrose in the cytosol. Raffinose galactohydrolase (EC 3.2.1.22), encoded by uncultured_Ruminococcus_sp_ERR1022393.RAST.CDS.5637 or uncultured_Ruminococcus_sp_ERR1022393.RAST.CDS.4388 or uncultured_Ruminococcus_sp_ERR1022393.RAST.CDS.2681 or uncultured_Ruminococcus_sp_ERR1022393.RAST.CDS.4861 or uncultured_Ruminococcus_sp_ERR1022393.RAST.CDS.3706.
- H2O + Sucrose → D-Fructose + D-glucose in the cytosol. sucrose hydrolyzing enzyme (EC 3.2.1.26), encoded by uncultured_Ruminococcus_sp_ERR1022393.RAST.CDS.1124.